Benzoate degradation in Escherichia coli KTE82
Subsystem of AGORA2 Escherichia coli KTE82, a genome-scale metabolic model of Escherichia coli KTE82, version 2.01. It holds 4 reactions and 4 genes.

1. 3-oxoadipyl-CoA thiolase, EC 2.3.1.174
   CoA + 3-Oxoadipyl-CoA → Acetyl-CoA + Succinyl-CoA  (cytosol)

2. 1,2-dihydrodihydroxybenzoate dehydrogenase, EC 1.3.1.25
   cis-1,2-dihydroxycyclohexa-3,5-diene-1-carboxylate + NAD+ → Catechol + CO2 + H+ + NADH  (cytosol)
   Genes: WP_000347633.1
   MetaNetX MNXR989

3. benzoylformate carboxy-lyase
   Benzoylformate + H+ ⇌ Benzaldehyde + CO2  (cytosol)
   Genes: WGM_RS14700

4. 4-carboxymuconolactone decarboxylase, EC 4.1.1.44
   2-Carboxy-2,5-dihydro-5-oxofuran-2-acetate + H+ → 5-Oxo-4,5-dihydrofuran-2-acetate + CO2  (cytosol)
   Genes: WGM_RS16630 or WP_000843779.1
   MetaNetX MNXR228